A KEGG organism pathway
Organism: Agarivorans sp. B2Z047 (Prokaryotes > Bacteria > other Gammaproteobacteria > Agarivorans)
Genes are placed on KEGG's reference pathway by orthology. The organism may not use every step.

Reactions:
* 3-Hydroxyanthranilate => Cinnavalininate. 2 3-Hydroxyanthranilate + 4 Oxygen <=> Cinnavalininate + 2 Superoxide + 2 Hydrogen peroxide + 2 H+ (R02670, EC 1.11.1.21). Catalysed by catalase-peroxidase: katG (LQZ07_16775).
* 2-Oxoadipate => Glutaryl-CoA. 2-Oxoadipate + CoA + NAD+ <=> Glutaryl-CoA + CO2 + NADH + H+ (R01933, EC 1.2.1.-). Catalysed by dihydrolipoyl dehydrogenase: lpdA (LQZ07_05210), LQZ07_23610; 2-oxoglutarate dehydrogenase E2 component (dihydrolipoamide succinyltransferase): odhB (LQZ07_14980).
* Crotonoyl-CoA => (S)-3-Hydroxybutanoyl-CoA. (S)-3-Hydroxybutanoyl-CoA <=> Crotonoyl-CoA + H2O (R03026, EC 4.2.1.17). Catalysed by 3-hydroxyacyl-CoA dehydrogenase / enoyl-CoA hydratase / 3-hydroxybutyryl-CoA epimerase: fadJ (LQZ07_15580); 3-hydroxyacyl-CoA dehydrogenase / enoyl-CoA hydratase / 3-hydroxybutyryl-CoA epimerase / enoyl-CoA isomerase: fadB (LQZ07_00095).
* (S)-3-Hydroxybutanoyl-CoA => Acetoacetyl-CoA. (S)-3-Hydroxybutanoyl-CoA + NAD+ <=> Acetoacetyl-CoA + NADH + H+ (R01975, EC 1.1.1.35). Catalysed by 3-hydroxyacyl-CoA dehydrogenase / enoyl-CoA hydratase / 3-hydroxybutyryl-CoA epimerase: fadJ; 3-hydroxyacyl-CoA dehydrogenase / enoyl-CoA hydratase / 3-hydroxybutyryl-CoA epimerase / enoyl-CoA isomerase: fadB.

The pathway described above: Tryptophan metabolism - Agarivorans sp. B2Z047
KEGG pathway agq00380
Class: Metabolism > Amino acid metabolism
